AGORA2 Escherichia coli BCE032 MS 12: O-glycan degradation
Organism: Escherichia coli BCE032 MS 12
5 reactions and 2 genes.

- CMP-N-acetyl-beta-neuraminate(2-) + ganglioside GM1 <-> CMP + GD1b + H+ in the cytosol. GD1b synthase, encoded by ECBCE032MS12_RS02265.
- N-Acetyl-D-galactosaminyl-1,4-beta-N-acetylneuraminyl-2,3-alpha-D- galactosyl-1,4-beta-D-glucosylceramide + CMP-N-acetyl-beta-neuraminate(2-) <-> CMP + GD2 + H+ in the cytosol. GD2 synthase, encoded by ECBCE032MS12_RS02265.
- CMP-N-acetyl-beta-neuraminate(2-) + GT1a <-> CMP + GQ1 + H+ in the cytosol. GQ1 synthase, encoded by ECBCE032MS12_RS02265.
- CMP-N-acetyl-beta-neuraminate(2-) + N-acetylneuraminosyl-D-galactosyl-N-acetyl-D-galactosaminyl-(N-acetylneuraminosyl)-D-galactosyl-D-glucosylceramide dianion <-> CMP + GT1b + H+ in the cytosol. GT1b synthase, encoded by ECBCE032MS12_RS02265.
- GT1b + H2O -> N-acetylneuraminate + GD1b in the cytosol. Sialidase, Cytosol (Neu2), encoded by WP_000871505.1. MetaNetX MNXR85310.